One subsystem of Escherichia_coli_str_K_12_substr_MG1655.mat&Lactobacillus_plantarum_JDM1.mat (Aruldoss-Immanuel/Community_model), a genome-scale metabolic model of Escherichia coli: 4 reactions and 9 genes.

reaction | equation | compartment | EC | gene rule | PMID
Glucose-1-Phosphate Thymidylyltransferase | dTTP + D-Glucose 1-phosphate + H+ → dTDP-glucose(2-) + Diphosphate | unknownCompartment1 | - | 511145.12.peg.2116_org1 or 511145.12.peg.370_org1 or 511145.12.peg.3905_org1 | -
DTDPglucose 4, 6-Dehydratase | dTDP-glucose(2-) → dTDP-4-dehydro-6-deoxy-alpha-D-glucose(2-) + H2O | unknownCompartment1 | - | 511145.12.peg.2118_org1 or 511145.12.peg.3904_org1 | -
Glucose-1-Phosphate Thymidylyltransferase | dTTP + D-Glucose 1-phosphate + H+ → dTDP-glucose(2-) + Diphosphate | unknownCompartment2 | - | 644042.15.peg.1054_org2 | -
DTDPglucose 4, 6-Dehydratase | dTDP-glucose(2-) → dTDP-4-dehydro-6-deoxy-alpha-D-glucose(2-) + H2O | unknownCompartment2 | - | 644042.15.peg.1809_org2 or 644042.15.peg.1808_org2 or 644042.15.peg.1056_org2 | -

Genes: 511145.12.peg.2116_org1, 511145.12.peg.370_org1, 511145.12.peg.3905_org1, 511145.12.peg.2118_org1, 511145.12.peg.3904_org1, 644042.15.peg.1054_org2, 644042.15.peg.1809_org2, 644042.15.peg.1808_org2, 644042.15.peg.1056_org2

Subsystem: Nucleotide sugar metabolism